Phosphonate and phosphinate metabolism in Clostridium difficile (strain 630)
Subsystem of Path2Models BMID000000140656, a genome-scale metabolic model of Clostridium difficile (strain 630). It holds 5 reactions and 9 genes.
The model assigns no subsystems; reactions are grouped by the KEGG pathway of their KEGG reaction, so a group may be only a fragment of its pathway. Arrows are two-way because the pipeline did not curate directions.

1. Phosphonoacetate phosphonohydrolase (MNXR6705_i), EC 3.11.1.2
   H2O + hydrogen phosphonatoacetate(2-) <=> H(+) + acetate + phosphate  (intracellular)
   Genes: CD630_36220 or MetaCyc_GJFE_3889_MONOMER

2. RXN0-6732.c (MNXR61426_i), EC 2.7.8.37
   H(+) + methylphosphonate + ATP <=> alpha-D-ribose 1-methylphosphonate 5-triphosphate + adenine  (intracellular)
   Genes: CD630_35330 or CD630_35360 or CD630_35370 or CD630_35380

3. RXN0-6733.c (MNXR61427_i), EC 3.6.1.63
   2 H(+) + diphosphate(3-) + alpha-D-ribose 1-methylphosphonate 5-phosphate <=> alpha-D-ribose 1-methylphosphonate 5-triphosphate + H2O  (intracellular)
   Genes: CD630_35320

4. alpha-D-Ribose 1-methylphosphonate 5-phosphate <=> alpha-D-Ribose-1,2-cyclic-phosphate-5-phosphate + Methane (R10204_i), EC 4.7.1.1
   alpha-D-ribose 1-methylphosphonate 5-phosphate <=> kegg_C20440 + methane  (intracellular)
   Genes: CD630_35350

5. alpha-D-Ribose-1,2-cyclic-phosphate-5-phosphate + H2O <=> D-Ribose 1,5-bisphosphate (R10205_i), EC 3.1.4.55
   kegg_C20440 + H2O <=> alpha-D-ribose 1,5-bisphosphate  (intracellular)
   Genes: CD630_06920

Genes: CD630_36220, MetaCyc_GJFE_3889_MONOMER, CD630_35330, CD630_35360, CD630_35370, CD630_35380, CD630_35320, CD630_35350, CD630_06920